mycolate biosynthesis in an organism or community that the file does not name
Subsystem of Caccovivens_sp944383685_corn_gapFilled_adapted (ParkinsonLab/Chicken_microbiome), a genome-scale metabolic model of an organism or community that the file does not name. It holds 28 reactions and 1 gene.

reaction | equation | compartment | EC | gene rule | PMID
rxn05322_c0: Butyryl-[acyl-carrier protein]:malonyl-CoA C-acyltransferase(decarboxylating, oxoacyl- and enoyl-reducing) | H+ + NADH + But-2-enoyl-[acyl-carrier protein] → NAD + Butyryl-ACP | cytosol | 2.3.1.85, 2.3.1.86 | k141_49_1975_599 | -
rxn05346_c0: butyryl-[acyl-carrier protein]:malonyl-[acyl-carrier-protein] C-acyltransferase (decarboxylating) | H+ + Butyryl-ACP + Malonyl-acyl-carrierprotein- → CO2 + 3-Oxohexanoyl-[acp] + ACP | cytosol | 2.3.1.85, 2.3.1.86 | k141_49_1975_599 | -
rxn05337_c0: (3R)-3-Hydroxyhexanoyl-[acyl-carrier-protein]:NADP+ oxidoreductase | NADP + D-3-Hydroxyhexanoyl-[acp] ⇌ H+ + NADPH + 3-Oxohexanoyl-[acp] | cytosol | 2.3.1.85, 2.3.1.86 | k141_49_1975_599 | -
rxn05349_c0: acetyl-CoA:[acyl-carrier-protein] S-acetyltransferase | Acetyl-CoA + ACP ⇌ CoA + Acetyl-ACP | cytosol | 2.3.1.85, 2.3.1.86 | k141_49_1975_599 | -
rxn05347_c0: Acyl-[acyl-carrier-protein]:malonyl-[acyl-carrier-protein] C-acyltransferase (decarboxylating) | H+ + Malonyl-acyl-carrierprotein- + Acetyl-ACP → CO2 + Acetoacetyl-ACP + ACP | cytosol | 2.3.1.85, 2.3.1.86 | k141_49_1975_599 | -
rxn05339_c0: (3R)-3-Hydroxybutanoyl-[acyl-carrier protein]:NADP+ oxidoreductase | NADP + (R)-3-Hydroxybutanoyl-[acyl-carrier protein] ⇌ H+ + NADPH + Acetoacetyl-ACP | cytosol | 2.3.1.85, 2.3.1.86 | k141_49_1975_599 | -
rxn05465_c0: Malonyl-CoA:[acyl-carrier-protein] S-malonyltransferase | Malonyl-CoA + ACP → CoA + Malonyl-acyl-carrierprotein- | cytosol | 2.3.1.85, 2.3.1.86 | k141_49_1975_599 | -
rxn05343_c0: Octanoyl-[acyl-carrier protein]:malonyl-[acyl-carrier-protein] C-acyltransferase (decarboxylating) | H+ + Octanoyl-ACP + Malonyl-acyl-carrierprotein- → CO2 + 3-oxodecanoyl-acp + ACP | cytosol | 2.3.1.85, 2.3.1.86 | k141_49_1975_599 | -
rxn05338_c0: (3R)-3-Hydroxydecanoyl-[acyl-carrier-protein]:NADP+ oxidoreductase | H+ + NADPH + 3-oxodecanoyl-acp → NADP + (R)-3-Hydroxydecanoyl-[acyl-carrier protein] | cytosol | 2.3.1.85, 2.3.1.86 | k141_49_1975_599 | -
rxn05333_c0: (3R)-3-Hydroxybutanoyl-[acyl-carrier-protein] hydro-lyase | (R)-3-Hydroxydecanoyl-[acyl-carrier protein] ⇌ H2O + (2E)-Decenoyl-[acp] | cytosol | 2.3.1.85, 2.3.1.86 | k141_49_1975_599 | -
rxn05327_c0: Decanoyl-[acyl-carrier protein]:malonyl-CoA C-acyltransferase(decarboxylating, oxoacyl- and enoyl-reducing) | H+ + NADH + (2E)-Decenoyl-[acp] → NAD + Decanoyl-ACP | cytosol | 2.3.1.85, 2.3.1.86 | k141_49_1975_599 | -
rxn05348_c0: Decanoyl-[acyl-carrier protein]:malonyl-[acyl-carrier-protein] C-acyltransferase (decarboxylating) | H+ + Decanoyl-ACP + Malonyl-acyl-carrierprotein- → CO2 + 3-oxododecanoyl-acp + ACP | cytosol | 2.3.1.85, 2.3.1.86 | k141_49_1975_599 | -
rxn05340_c0: (3R)-3-Hydroxydodecanoyl-[acyl-carrier-protein]:NADP+ oxidoreductase | NADP + D-3-Hydroxydodecanoyl-[acp] ⇌ H+ + NADPH + 3-oxododecanoyl-acp | cytosol | 2.3.1.85, 2.3.1.86 | k141_49_1975_599 | -
rxn05344_c0: Tetradecanoyl-[acyl-carrier protein]:malonyl-[acyl-carrier-protein] C-acyltransferase (decarboxylating) | H+ + Myristoyl-ACP + Malonyl-acyl-carrierprotein- → CO2 + 3-oxohexadecanoyl-acp + ACP | cytosol | 2.3.1.85, 2.3.1.86 | k141_49_1975_599 | -
rxn05336_c0: (3R)-3-Hydroxypalmitoyl-[acyl-carrier-protein]:NADP+ oxidoreductase | NADP + R-3-hydroxypalmitoyl-acyl-carrierprotein- ⇌ H+ + NADPH + 3-oxohexadecanoyl-acp | cytosol | 2.3.1.85, 2.3.1.86 | k141_49_1975_599 | -
rxn05345_c0: dodecanoyl-[acyl-carrier-protein]:malonyl-[acyl-carrier-protein] C-acyltransferase (decarboxylating) | H+ + Dodecanoyl-ACP + Malonyl-acyl-carrierprotein- → CO2 + 3-oxotetradecanoyl-acp + ACP | cytosol | 2.3.1.85, 2.3.1.86 | k141_49_1975_599 | -
rxn05342_c0: (3R)-3-Hydroxytetradecanoyl-[acyl-carrier-protein]:NADP+ oxidoreductase | NADP + HMA ⇌ H+ + NADPH + 3-oxotetradecanoyl-acp | cytosol | 2.3.1.85, 2.3.1.86 | k141_49_1975_599 | -
rxn05350_c0: hexanoyl-[acyl-carrier protein]:malonyl-[acyl-carrier-protein] C-acyltransferase (decarboxylating) | H+ + Hexanoyl-ACP + Malonyl-acyl-carrierprotein- → CO2 + 3-oxooctanoyl-acp + ACP | cytosol | 2.3.1.85, 2.3.1.86 | k141_49_1975_599 | -
rxn05341_c0: (3R)-3-Hydroxyoctanoyl-[acyl-carrier-protein]:NADP+ oxidoreductase | NADP + (R)-3-Hydroxyoctanoyl-[acyl-carrier protein] ⇌ H+ + NADPH + 3-oxooctanoyl-acp | cytosol | 2.3.1.85, 2.3.1.86 | k141_49_1975_599 | -
rxn05324_c0: Dodecanoyl-[acyl-carrier protein]:malonyl-CoA C-acyltransferase(decarboxylating, oxoacyl- and enoyl-reducing) | H+ + NADH + (2E)-Dodecenoyl-[acp] → NAD + Dodecanoyl-ACP | cytosol | 2.3.1.85, 2.3.1.86 | k141_49_1975_599 | -
rxn05330_c0: (3R)-3-Hydroxybutanoyl-[acyl-carrier-protein] hydro-lyase | D-3-Hydroxyhexanoyl-[acp] ⇌ H2O + (2E)-Hexenoyl-[acp] | cytosol | 2.3.1.85, 2.3.1.86 | k141_49_1975_599 | -
rxn05326_c0: Hexanoyl-[acyl-carrier protein]:malonyl-CoA C-acyltransferase(decarboxylating, oxoacyl- and enoyl-reducing) | H+ + NADH + (2E)-Hexenoyl-[acp] → NAD + Hexanoyl-ACP | cytosol | 2.3.1.85, 2.3.1.86 | k141_49_1975_599 | -
rxn05332_c0: (3R)-3-Hydroxypalmitoyl-[acyl-carrier-protein] hydro-lyase | R-3-hydroxypalmitoyl-acyl-carrierprotein- ⇌ H2O + (2E)-Hexadecenoyl-[acp] | cytosol | 2.3.1.85, 2.3.1.86 | k141_49_1975_599 | -
rxn05328_c0: Hexadecanoyl-[acyl-carrier protein]:malonyl-CoA C-acyltransferase(decarboxylating, oxoacyl- and enoyl-reducing) | H+ + NADH + (2E)-Hexadecenoyl-[acp] → NAD + hexadecanoyl-acp | cytosol | 2.3.1.85, 2.3.1.86 | k141_49_1975_599 | -
rxn05334_c0: (3R)-3-Hydroxybutanoyl-[acyl-carrier-protein] hydro-lyase | (R)-3-Hydroxyoctanoyl-[acyl-carrier protein] → H2O + (2E)-Octenoyl-[acp] | cytosol | 2.3.1.85, 2.3.1.86 | k141_49_1975_599 | -
rxn05325_c0: Octanoyl-[acyl-carrier protein]:malonyl-CoA C-acyltransferase(decarboxylating, oxoacyl- and enoyl-reducing) | H+ + NADH + (2E)-Octenoyl-[acp] → NAD + Octanoyl-ACP | cytosol | 2.3.1.85, 2.3.1.86 | k141_49_1975_599 | -
rxn05335_c0: (3R)-3-Hydroxypalmitoyl-[acyl-carrier-protein] hydro-lyase | HMA ⇌ H2O + (2E)-Tetradecenoyl-[acp] | cytosol | 2.3.1.85, 2.3.1.86 | k141_49_1975_599 | -
rxn05323_c0: Tetradecanoyl-[acyl-carrier protein]:malonyl-CoA C-acyltransferase(decarboxylating, oxoacyl- and enoyl-reducing) | H+ + NADH + (2E)-Tetradecenoyl-[acp] → NAD + Myristoyl-ACP | cytosol | 2.3.1.85, 2.3.1.86 | k141_49_1975_599 | -